Path2Models BMID000000142790: Riboflavin metabolism
Organism: Enterococcus faecium NRRL B-2354
3 reactions and 1 gene.
The model assigns no subsystems; reactions are grouped by the KEGG pathway of their KEGG reaction, so a group may be only a fragment of its pathway. Arrows are two-way because the pipeline did not curate directions.

1. ATP:FMN adenylyltransferase, EC 2.7.7.2
   H(+) + ATP + flavin mononucleotide <=> diphosphate(3-) + FAD  (intracellular)
   Genes: M7W_1206
   KEGG R00161

2. ATP:riboflavin 5'-phosphotransferase, EC 2.7.1.26
   H(+) + flavin mononucleotide + ADP <=> riboflavin + ATP  (intracellular)
   Genes: M7W_1206
   KEGG R00549

3. CTP:riboflavin 5'-phosphotransferase, EC 2.7.1.161
   H(+) + CDP + flavin mononucleotide <=> riboflavin + CTP(3-)  (intracellular)
   Genes: M7W_1206
   KEGG R08574